AGORA2 Staphylococcus aureus M0780: Glycine, serine, alanine, and threonine metabolism
Organism: Staphylococcus aureus M0780
22 reactions and 23 genes.

- L-aspartate + ATP → 4-Phospho-L-aspartate + ADP in the cytosol. aspartate kinase, irreversible, encoded by 1158697.3.1202.peg or 1158697.3.1266.peg.
- L-Aspartate 4-semialdehyde + NADP+ + phosphate ⇌ 4-Phospho-L-aspartate + H+ + NADPH in the cytosol. aspartate-semialdehyde dehydrogenase (EC 1.2.1.11), encoded by 1158697.3.1267_2.peg.
- Choline + NAD+ → betaine aldehyde + H+ + NADH in the cytosol. choline dehydrogenase (EC 1.1.1.-, 1.1.1.1), encoded by U3G_RS16710.
- betaine aldehyde + H2O + NAD+ → glycine betaine + 2 H+ + NADH in the cytosol. betaine-aldehyde dehydrogenase (EC 1.2.1.8), encoded by U3G_RS16715.
- betaine aldehyde + H2O + NADP+ → glycine betaine + 2 H+ + NADPH in the cytosol. betaine-aldehyde dehydrogenase (EC 1.2.1.8), encoded by U3G_RS16715.
- H+ + 3-hydroxypyruvate + NADH ⇌ D-glycerate + NAD+ in the cytosol. glycerate dehydrogenase (EC 1.1.1.29), encoded by U3G_RS15200 or U3G_RS08075.
- H+ + 3-hydroxypyruvate + NADPH ⇌ D-glycerate + NADP+ in the cytosol. Glycerate dehydrogenase (NADP) (EC 1.1.1.79, 1.1.1.81), encoded by U3G_RS08075 or U3G_RS15200.
- L-homoserine + NAD+ ⇌ L-Aspartate 4-semialdehyde + H+ + NADH in the cytosol. homoserine dehydrogenase (NADH) (EC 1.1.1.3), encoded by 1158697.3.1203.peg.
- L-homoserine + NADP+ ⇌ L-Aspartate 4-semialdehyde + H+ + NADPH in the cytosol. homoserine dehydrogenase (NADPH) (EC 1.1.1.3), encoded by 1158697.3.1203.peg.
- ATP + L-homoserine → ADP + H+ + O-phosphonato-L-homoserine(2-) in the cytosol. homoserine kinase (EC 2.7.1.39), encoded by 1158697.3.1205_6.peg.
- H2O + O-phosphonato-L-homoserine(2-) → phosphate + L-threonine in the cytosol. Threonine Synthase (EC 4.2.3.1), encoded by 1158697.3.1204.peg.
- L-threonine → Acetaldehyde + Glycine in the cytosol. Threonine aldolase, encoded by 1158697.3.1191.peg.
- Glycine + H+ + Lipoylprotein → S-Aminomethyldihydrolipoylprotein + CO2 in the cytosol. glycine-cleavage complex (EC 1.4.4.2), encoded by U3G_RS11040 or U3G_RS11045.
- S-Aminomethyldihydrolipoylprotein + 5,6,7,8-Tetrahydrofolate → Dihydrolipolprotein + 5,10-Methylenetetrahydrofolate + Ammonium in the cytosol. glycine cleavage complex (EC 2.1.2.10), encoded by U3G_RS11050 and U3G_RS07705.
- Dihydrolipolprotein + NAD+ → H+ + Lipoylprotein + NADH in the cytosol. glycine-cleavage complex (EC 1.8.1.4), encoded by (U3G_RS07705 and unknown gene) or (U3G_RS11040 and U3G_RS07705 and U3G_RS11045).
- L-serine + 5,6,7,8-Tetrahydrofolate ⇌ Glycine + H2O + 5,10-Methylenetetrahydrofolate in the cytosol. Glycine Hydroxymethyltransferase, Reversible (EC 2.1.2.1), encoded by 1158697.3.2026.peg.
- Acetyl-CoA + Glycine → L-2-amino-3-oxobutanoic acid + CoA in the cytosol. glycine C-acetyltransferase irreversible, encoded by 1158697.3.475_4.peg.
- NAD+ + L-threonine → L-2-amino-3-oxobutanoic acid + H+ + NADH in the cytosol. L-threonine dehydrogenase (EC 1.1.1.103), encoded by 1158697.3.478.peg.
- L-threonine → 2-Oxobutanoate + Ammonium in the cytosol. L-Threonine Deaminase (EC 4.3.1.19), encoded by 1158697.3.1311_2.peg or 1158697.3.1974_3.peg.
- 3-Phospho-D-glycerate + NAD+ ⇌ 3-phosphonatooxypyruvate(3-) + H+ + NADH in the cytosol. 3-Phospho-D-glycerateNAD+ 2-oxidoreductase (EC 1.1.1.95), encoded by U3G_RS11955.
- 3-phosphonatooxypyruvate(3-) + L-glutamate → 2-Oxoglutarate + O-Phospho-L-serine in the cytosol. Phosphoserine Transaminase (EC 2.6.1.52), encoded by 1158697.3.1595_3.peg.
- H2O + O-Phospho-L-serine → phosphate + L-serine in the cytosol. Phosphoserine Phosphatase (L-Serine) (EC 3.1.3.3), encoded by 1158697.3.1597_4.peg.

Genes: 1158697.3.1267_2.peg, 1158697.3.1202.peg, 1158697.3.1266.peg, U3G_RS16715, U3G_RS16710, U3G_RS11040, U3G_RS11045, U3G_RS11050, U3G_RS07705, 1158697.3.2026.peg, 1158697.3.475_4.peg, U3G_RS15200, U3G_RS08075, 1158697.3.1203.peg, 1158697.3.1205_6.peg, U3G_RS11955, 1158697.3.1595_3.peg, 1158697.3.1597_4.peg, 1158697.3.1191.peg, 1158697.3.478.peg, 1158697.3.1311_2.peg, 1158697.3.1974_3.peg, 1158697.3.1204.peg